# Base excision repair - Helicobacter pylori UM299
KEGG pathway hpym03410
Organism: Helicobacter pylori UM299 (Prokaryotes > Bacteria > Campylobacterota > Helicobacter)
Genes are placed on KEGG's reference pathway by orthology. The organism may not use every step.
Class: Genetic Information Processing > Replication and repair

Genes
K749_01635: endonuclease III [K10773; EC 3.2.2.-, 4.2.99.18]
K749_05550: uracil-DNA glycosylase [K03648; EC 3.2.2.27]
K749_04985: DNA glycosylase [K03575; EC 3.2.2.31]
K749_01975: uracil-DNA glycosylase [K21929; EC 3.2.2.27]
K749_06320: exodeoxyribonuclease III [K01142; EC 3.1.11.2]
K749_03930: single-stranded DNA exonuclease [K07462; EC 3.1.-.-]
K749_01785: NAD-dependent DNA ligase LigA [K01972; EC 6.5.1.2]
